Cardiolipin Biosynthesis CL(22:5(7Z,10Z,13Z,16Z,19Z)/20:5(5Z,8Z,11Z,14Z,17Z)/20:4(5Z,8Z,11Z,14Z)/16:1(9Z)) (SMP0338479)

Organism: Mus musculus
Category: Metabolite Pathway / Metabolic

Description:
Cardiolipin (CL) is an important component of the inner mitochondrial membrane where it constitutes about 20% of the total lipid composition. It is essential for the optimal function of numerous enzymes that are involved in mitochondrial energy metabolism (Wikipedia). Cardiolipin biosynthesis occurs mainly in the mitochondria, but there also exists an alternative synthesis route for CDP-diacylglycerol that takes place in the endoplasmic reticulum. This second route may supplement this pathway. All membrane-localized enzymes are coloured dark green in the image. First, dihydroxyacetone phosphate (or glycerone phosphate) from glycolysis is used by the cytosolic enzyme glycerol-3-phosphate dehydrogenase [NAD(+)] to synthesize sn-glycerol 3-phosphate. Second, the mitochondrial outer membrane enzyme glycerol-3-phosphate acyltransferase esterifies an acyl-group to the sn-1 position of sn-glycerol 3-phosphate to form 1-acyl-sn-glycerol 3-phosphate (lysophosphatidic acid or LPA). Third, the enzyme 1-acyl-sn-glycerol-3-phosphate acyltransferase converts LPA into phosphatidic acid (PA or 1,2-diacyl-sn-glycerol 3-phosphate) by esterifying an acyl-group to the sn-2 position of the glycerol backbone. PA is then transferred to the inner mitochondrial membrane to continue cardiolipin synthesis. Fourth, magnesium-dependent phosphatidate cytidylyltransferase catalyzes the conversion of PA into CDP-diacylglycerol. Fifth, CDP-diacylglycerol--glycerol-3-phosphate 3-phosphatidyltransferase synthesizes phosphatidylglycerophosphate (PGP). Sixth, phosphatidylglycerophosphatase and protein-tyrosine phosphatase dephosphorylates PGP to form phosphatidylglycerol (PG). Last, cardiolipin synthase catalyzes the synthesis of cardiolipin by transferring a phosphatidyl group from a second CDP-diacylglycerol to PG. It requires a divalent metal cation cofactor.

References:
PMID 3027100, PMID 3755721, PMID 3015943, PMID 1721057, PMID 16682971, PMID 16141072